Published model iJN746: Threonine and Lysine Metabolism
Organism: Pseudomonas putida KT2440
10 reactions and 11 genes.
The model file names no subsystems; reactions are grouped by the subsystem or pathway that their identifiers have in BiGG, VMH, KEGG or MetaCyc, so a group may be only a fragment of its pathway.

- L-Aspartate 4-semialdehyde + Pyruvate -> 2,3-Dihydrodipicolinate + 2 H2O + H+ in the cytosol. dihydrodipicolinate synthase, encoded by PP_1237.
- 2,3-Dihydrodipicolinate + H+ + NADPH -> NADP+ + 2,3,4,5-Tetrahydrodipicolinate in the cytosol. dihydrodipicolinate reductase (NADPH) (EC 1.3.1.26), encoded by PP_4725.
- H2O + Succinyl-CoA + 2,3,4,5-Tetrahydrodipicolinate -> CoA + N-Succinyl-2-L-amino-6-oxoheptanedioate in the cytosol. tetrahydrodipicolinate succinylase (EC 2.3.1.117), encoded by PP_1530.
- 2-Oxoglutarate + N-Succinyl-LL-2,6-diaminoheptanedioate <-> L-Glutamate + N-Succinyl-2-L-amino-6-oxoheptanedioate in the cytosol. succinyldiaminopimelate transaminase (EC 2.6.1.17), encoded by PP_1588.
- ATP + L-Homoserine -> ADP + H+ + O-Phospho-L-homoserine in the cytosol. homoserine kinase (EC 2.7.1.39), encoded by PP_0121.
- H2O + O-Phospho-L-homoserine -> Phosphate + L-Threonine in the cytosol. threonine synthase (EC 4.2.3.1), encoded by PP_1471.
- H2O + N-Succinyl-LL-2,6-diaminoheptanedioate -> LL-2,6-Diaminoheptanedioate + Succinate in the cytosol. succinyl-diaminopimelate desuccinylase (EC 3.5.1.18), encoded by PP_1525.
- LL-2,6-Diaminoheptanedioate <-> meso-2,6-Diaminoheptanedioate in the cytosol. diaminopimelate epimerase (EC 5.1.1.7), encoded by PP_3790 or PP_5228.
- meso-2,6-Diaminoheptanedioate + H+ -> CO2 + L-Lysine in the cytosol. diaminopimelate decarboxylase (EC 4.1.1.20), encoded by PP_5227 or PP_2077.
- H+ + L-Lysine -> 1,5-Diaminopentane + CO2 in the cytosol. lysine decarboxylase (EC 4.1.1.18), no gene assigned.

Genes: PP_5227, PP_2077, PP_3790, PP_5228, PP_4725, PP_1237, PP_0121, PP_1525, PP_1588, PP_1530, PP_1471